ModelinRefCondition_4adcho_c (bgoli/cbmpy-dev), a genome-scale metabolic model of an organism or community that the file does not name: subsystems with one or two reactions
The model file names no subsystems; reactions are grouped by the subsystem or pathway that their identifiers have in BiGG, VMH, KEGG or MetaCyc, so a group may be only a fragment of its pathway.

Nucleotide Metabolism
1. CTP synthase (NH3), EC 6.3.4.2
   ATP + Ammonium + UTP -> ADP + 2 H+ + Phosphate + CTP  (cytosol)

Peptidoglycan biosynthesis
1. Peptidoglycan subunit synthesis Synechocystis sp. PCC6803
   Undecaprenyl-diphospho-N-acetylmuramoyl-(N-acetylglucosamine)-L-ala-D-glu-meso-2,6-diaminopimeloyl-D-ala-D-ala -> H+ + Peptidoglycan subunit of Synechocystis sp. PCC8603 + Undecaprenyl diphosphate  (cytosol)
2. Flypase
   Peptidoglycan subunit of Synechocystis sp. PCC8603 [cytosol] -> Peptidoglycan subunit of Synechocystis sp. PCC8603 [periplasm]

Vitamin B6 metabolism
1. pyridoxine oxidase, EC 1.1.3.12, 1.4.3.5
   O2 + Pyridoxine <-> Hydrogen peroxide + Pyridoxal  (cytosol)
2. pyridoxine 5'-phosphate oxidase
   O2 + Pyridoxine 5'-phosphate <-> Hydrogen peroxide + Pyridoxal 5'-phosphate  (cytosol)

Butanoate metabolism
1. succinate-semialdehyde dehydrogenase (NADP) reversible
   H2O + NADP+ + Succinic semialdehyde <-> 2 H+ + NADPH + Succinate  (cytosol)
2. HCO3 equilibration reaction, EC 4.2.1.1
   CO2 + H2O <-> H+ + Bicarbonate  (cytosol)

Glyoxylate Metabolism
1. glycerate kinase, EC 2.7.1.31
   ATP + (R)-Glycerate -> ADP + H+ + 3-Phospho-D-glycerate  (cytosol)
2. glyoxalate carboligase, EC 4.1.1.47
   H+ + 2 Glyoxylate -> CO2 + 2-Hydroxy-3-oxopropanoate  (cytosol)

Cofactor biosynthesis: Vitamin B12
1. Precorrin 5 <=> Precorrin 6X, EC 2.1.1.152
   H2O + S-Adenosyl-L-methionine + Precorrin 5 -> H+ + Acetate + S-Adenosyl-L-homocysteine + Precorrin 6A  (cytosol)
2. precorrin-8X methylmutase, EC 5.4.99.61
   H+ + Precorrin 8 -> Hydrogenobyrinate  (cytosol)

Tetrahydrobiopterin
1. 6-pyruvoyltetrahydropterin synthase, EC 4.2.3.12
   2-Amino-4-hydroxy-6-(erythro-1,2,3-trihydroxypropyl)dihydropteridine triphosphate -> Inorganic triphosphate + 6-Pyruvoyl-5,6,7,8-tetrahydropterin  (cytosol)

ROS Detoxification
1. catalase, EC 1.11.1.21, 1.11.1.6
   2 Hydrogen peroxide -> O2 + 2 H2O  (cytosol)

Heme Degradation
1. Heme oxygenase 1, EC 1.14.99.3
   5 H+ + 3 O2 + 3 NADPH + Protoheme -> 3 H2O + 3 NADP+ + Biliverdin + Fe2+ + Carbon monoxide  (cytosol)
2. Nad(p)h biliverdin reductase, EC 1.3.1.24
   H+ + NADPH + Biliverdin -> NADP+ + Bilirubin  (cytosol)

PHB byosynthesis
1. acetoacetyl CoA reductase, EC 1.1.1.36
   H+ + NADPH + Acetoacetyl-CoA -> NADP+ + (R)-3-Hydroxybutyryl-CoA  (cytosol)
2. PHB synthetasa
   (R)-3-Hydroxybutyryl-CoA + Growing PHB granule -> CoA + PHB granule  (cytosol)

Respiration
1. polyphosphate kinase
   ATP + Diphosphate <-> ADP + Inorganic triphosphate  (cytosol)

Carbon fixation
1. Ribulose-bisphosphate carboxylase, EC 1.13.11, 4.1.1.39
   O2 + D-Ribulose 1,5-bisphosphate -> 2 H+ + 3-Phospho-D-glycerate + 2-Phosphoglycolate  (cytosol)

TCA cycle
1. Pyruvate dehydrogenase (dihydrolipoamide dehydrogenase) reversible, EC 1.8.1, 1.8.1.4
   NAD+ + Dihydrolipoamide <-> H+ + NADH + Lipoamide  (cytosol)

Amino Acid Metabolism
1. puta3, EC 1.2.1.88, 1.5.1.12
   NAD+ + H2O + L-Glutamate 5-semialdehyde -> 2 H+ + NADH + L-Glutamate  (cytosol)

Sulfur Cysteine and methionine metabolism
1. ferredoxin-sulfite reductase, EC 1.8.7.1
   8 H+ + 6 Reduced ferredoxin + Sulfite -> 3 H2O + 6 Oxidized ferredoxin + Hydrogen sulfide  (cytosol)

Nucleotides
1. nucleoside-diphosphate kinase (ATP_dIDP), EC 2.7.4.6
   ATP + dIDP <-> ADP + dITP  (cytosol)
2. sulfate adenylyltransferase, EC 2.7.7.4
   ATP + H+ + Sulfate -> Diphosphate + Adenosine 5'-phosphosulfate  (cytosol)

cyanophycin metabolism
1. Cyanophycinase
   2 H2O + Cyanophycin (multi-Larginyl-poli [L--aspartic acid]) polimer (n+2) -> L-Aspartate + L-Arginine + Cyanophycin (multi-Larginyl-poli [L--aspartic acid]) polimer (n)  (cytosol)
2. Cyanophycin sinthetase
   2 ATP + L-Aspartate + L-Arginine + Cyanophycin (multi-Larginyl-poli [L--aspartic acid]) polimer (n) -> 2 ADP + 2 H+ + 2 Phosphate + Cyanophycin (multi-Larginyl-poli [L--aspartic acid]) polimer (n+2)  (cytosol)

Central Metabolism
1. glycerol-3-phosphate dehydrogenase (FAD), EC 1.1.5.3, 1.1.99.5
   FAD [cytosol] + Glycerol 3-phosphate [cytosol] -> Dihydroxyacetone phosphate [cytosol] + FADH2 [extracellular space]
2. ribulose-bisphosphate carboxylase, EC 4.1.1.39
   CO2 + H2O + D-Ribulose 1,5-bisphosphate -> 2 H+ + 2 3-Phospho-D-glycerate  (cytosol)

Steroid biosynthesis
1. squalene mutase (cyclizing), EC 5.4.99.17
   Squalene -> Diploptene  (cytosol)
2. squalene mutase (cyclizing), EC 4.2.1.129
   H2O + Squalene -> Diplopterol  (cytosol)

Purine metabolism
1. nucleoside-diphosphate kinase (ATP_IDP), EC 2.7.4.6
   ATP + IDP <-> ADP + ITP  (cytosol)
2. adenine phosphoribosyltransferase, EC 2.4.2.7
   Diphosphate + 5-Amino-1-(5-Phospho-D-ribosyl)imidazole-4-carboxamide <-> 5-Phospho-alpha-D-ribose 1-diphosphate + C04051  (cytosol)

Sterol Metabolism
1. Squalene synthase, EC 2.5.1.21
   H+ + NADPH + 2 Farnesyl diphosphate -> NADP+ + 2 Diphosphate + Squalene  (cytosol)

beta-Alanine metabolism
1. beta-Aminopropion aldehyde_NAD+ oxidoreductase
   NAD+ + H2O + beta-Aminopropion aldehyde -> 2 H+ + NADH + beta-Alanine  (cytosol)

Pyridoxine Metabolism
1. pyridoxal oxidase, EC 1.4.3.5
   0.5 O2 + 2 H2O + Ammonium + Pyridoxal <-> 2 Hydrogen peroxide + Pyridoxamine  (cytosol)

NAD Metabolism
1. NMN synthetase, EC 2.4.2.12
   H+ + 5-Phospho-alpha-D-ribose 1-diphosphate + Nicotinamide -> Diphosphate + NMN  (cytosol)
2. NAD synthase (glutamine-hydrolysing), EC 6.3.5.1
   ATP + H2O + L-Glutamine + Deamino-NAD+ -> H+ + NAD+ + Diphosphate + L-Glutamate + AMP  (cytosol)

Pyrimidine metabolism
1. pyruvate kinase(5), EC 2.7.1.40
   H+ + Phosphoenolpyruvate + IDP -> Pyruvate + ITP  (cytosol)
2. dCTP deaminase, EC 3.5.4.13
   H+ + H2O + CTP -> Ammonium + UTP  (cytosol)

Hydrogen production
1. Bidirectional [NiFe] Hydrogenase, EC 1.12.1.3, 1.12.1.5
   H+ + NADPH <-> NADP+ + H2  (cytosol)

Gluconeogenesis
1. pyruvate dehydrogenase (lipoamide), EC 1.2.4.1
   H+ + Pyruvate + Lipoamide -> CO2 + S-Acetyldihydrolipoamide  (cytosol)
2. pyruvate dehydrogenase (dihydrolipoamide) reversible, EC 2.3.1.12, 2.3.1.168
   CoA + S-Acetyldihydrolipoamide <-> Acetyl-CoA + Dihydrolipoamide  (cytosol)

Glycine, serine, alanine, and threonine metabolism
1. aspartate kinase, irreversible
   ATP + L-Aspartate -> ADP + 4-Phospho-L-aspartate  (cytosol)
2. homoserine dehydrogenase (NADH)
   NAD+ + L-Homoserine <-> H+ + NADH + L-Aspartate 4-semialdehyde  (cytosol)

Polyprenyl Metabolism
1. decaprenyl synthase, EC 2.5.1.91
   Farnesyl diphosphate + 7 Isopentenyl diphosphate -> 7 Diphosphate + all trans Decaprenyl diphosphate  (cytosol)
2. undecaprenyl-diphosphate synthase
   Isopentenyl diphosphate + all trans Decaprenyl diphosphate -> Diphosphate + Undecaprenyl diphosphate  (cytosol)

Phenylalanine metabolism
1. Phenylpyruvate_oxygen oxidoreductase (hydroxylating,decarboxylating), EC 1.13.11.27
   O2 + Phenylpyruvate -> CO2 + 2-Hydroxyphenylacetate  (cytosol)

Transport, Outer Membrane
1. Bicarbonate transport via diffusion (extracellular to periplasm)
   Bicarbonate [extracellular space] <-> Bicarbonate [periplasm]

Glycogen and sucrose metabolism
1. sucrose phosphate synthase, EC 2.4.1.14
   D-Fructose 6-phosphate + UDPglucose -> H+ + UDP + Sucrose 6-phosphate  (cytosol)
2. sucrose-phosphate phosphatase, EC 3.1.3.24
   H2O + Sucrose 6-phosphate -> Phosphate + Sucrose  (cytosol)

Tyrosine metabolism
1. 3,4-Dihydroxyphenylethyleneglycol_NAD+ oxidoreductase, EC 1.1.1.1
   H+ + 3,4-Dihydroxymandelaldehyde + NADH <-> 3,4-Dihydroxyphenylethyleneglycol + NAD+  (cytosol)
2. 4-Hydroxyphenylpyruvate_oxygen oxidoreductase, EC 1.13.11.27
   3-(4-Hydroxyphenyl)pyruvate + O2 -> CO2 + Homogentisate  (cytosol)

Cholesterol metabolism
1. farnesyltranstransferase, EC 2.5.1.29
   Farnesyl diphosphate + Isopentenyl diphosphate -> Diphosphate + Geranylgeranyl diphosphate  (cytosol)

Thiamin Biosynthesis
1. thiazole synthesis from xylulose
   Oxidized ferredoxin + L-Cysteine + L-Tyrosine + 1-deoxy-D-xylulose -> H+ + CO2 + H2O + Pyruvate + Ammonium + Reduced ferredoxin + 4-Hydroxy-benzyl alcohol + 4-Methyl-5-(2-hydroxyethyl)-thiazole  (cytosol)

Thiamine metabolism
1. 4-amino-5-hydroxymethyl-2-methylpyrimidine synthetase
   2 H+ + 5-amino-1-(5-phospho-D-ribosyl)imidazole -> Phosphate + 4-Amino-5-hydroxymethyl-2-methylpyrimidine + Glycolaldehyde  (cytosol)

CoA Biosynthesis
1. 4'-Phosphopantothenate:L-cysteine ligase, EC 6.3.2, 6.3.2.5
   ATP + L-Cysteine + D-4'-Phosphopantothenate -> H+ + Diphosphate + AMP + N-((R)-4-Phosphopantothenoyl)-L-cysteine  (cytosol)

Transport, extracellular
1. co transport via diffusion (extracellular to periplasm)
   Carbon monoxide [extracellular space] <-> Carbon monoxide [periplasm]

Urea cycle/amino group metabolism
1. arginase, EC 3.5.3.1
   H2O + L-Arginine -> Urea + Ornithine  (cytosol)

Calvin cycle/Pentose phosphate pathway
1. phosphoribulokinase, EC 2.7.1.19
   ATP + D-Ribulose 5-phosphate -> ADP + H+ + D-Ribulose 1,5-bisphosphate  (cytosol)

Folate biosynthesis
1. dihydroneopterin aldolase
   Dihydroneopterin -> Glycolaldehyde + 2-Amino-4-hydroxy-6-hydroxymethyl-7,8-dihydropteridine  (cytosol)
2. Dihydropteroate synthase
   4-Aminobenzoate + 2-Amino-4-hydroxy-6-hydroxymethyl-7,8-dihydropteridine -> H2O + Dihydropteroate  (cytosol)

Biomass and maintenance functions
1. Nucleoside-triphosphatase (ATP), EC 3.6.1.15, 3.6.1.3, 3.6.1.5
   ATP + H2O -> ADP + Phosphate + H+  (cytosol)

Galactose metabolism
1. UTP-glucose-1-phosphate uridylyltransferase
   H+ + UTP + D-Glucose 1-phosphate <-> Diphosphate + UDPglucose  (cytosol)
2. galactokinase
   ATP + D-Galactose -> ADP + H+ + alpha-D-Galactose 1-phosphate  (cytosol)

IMP Biosynthesis
1. phosphoribosylaminoimidazole carboxylase, EC 4.1.1.21
   CO2 + 5-amino-1-(5-phospho-D-ribosyl)imidazole <-> H+ + 5-amino-1-(5-phospho-D-ribosyl)imidazole-4-carboxylate  (cytosol)

Transport, ABC system
1. Urea transport via ABC system (periplasm)
   ATP [cytosol] + H2O [cytosol] + Urea [periplasm] -> ADP [cytosol] + H+ [cytosol] + Phosphate [cytosol] + Urea [cytosol]

Vitamin B12 metabolism
1. threonine-phosphate decarboxylase
   H+ + L-Threonine O-3-phosphate -> CO2 + D-1-Aminopropan-2-ol O-phosphate  (cytosol)

COA SYNTHESIS
1. pantetheine-phosphate adenylyltransferase
   ATP + H+ + Pantetheine 4'-phosphate <-> Diphosphate + Dephospho-CoA  (cytosol)

Tryptophan metabolism
1. aldehyde dehydrogenase (indole-3-acetaldehyde, NAD), EC 1.2.1.3
   NAD+ + H2O + Indole-3-acetaldehyde -> 2 H+ + NADH + Indole-3-acetate  (cytosol)

Peptidoglycan Metabolism
1. UDP-N-acetylmuramoyl-L-alanyl-D-glutamyl-L-lysyl-D-alanyl-D-alanine synthetase (gamma-glutamate), EC 6.3.2.10
   ATP + D-Alanyl-D-alanine + Reduced ferredoxin + UDP-N-acetylmuramoyl-L-alanyl-gamma-D-glutamyl-L-lysine -> ADP + Phosphate + Oxidized ferredoxin + UDP-N-acetylmuramoyl-L-alanyl-gamma-D-glutamyl-L-lysyl-D-alanyl-D-alanine  (cytosol)

Glutathione metabolism
1. glutathione peridoxase
   Hydrogen peroxide + 2 Reduced glutathione <-> 2 H2O + Oxidized glutathione  (cytosol)
2. glutathione hydralase (periplasmic), EC 3.4.19, 3.4.19.13
   H2O + Reduced glutathione -> L-Glutamate + Cys-Gly  (cytosol)

Glycine and Serine Metabolism
1. phosphoglycerate dehydrogenase reversible, EC 1.1.1.95
   NAD+ + 3-Phospho-D-glycerate -> H+ + NADH + 3-Phosphohydroxypyruvate  (cytosol)
2. glycine hydroxymethyltransferase, reversible, EC 2.1.2.1
   5,6,7,8-Tetrahydrofolate + L-Serine <-> H2O + Glycine + 5,10-Methylenetetrahydrofolate  (cytosol)

Cofactor and Prosthetic Group Biosynthesis, Porphyrin and Chlorophyll Metabolism
1. cobaltochelatase, EC 6.6.1.2
   ATP + H2O + Co2+ + Hydrogenobyrinate a,c diamide -> ADP + 2 H+ + Phosphate + Cob(II)yrinate a,c diamide  (cytosol)

Heme synthesis
1. glutamate-1-semialdehyde aminotransferase
   L-Glutamate 1-semialdehyde -> 5-Amino-4-oxopentanoate  (cytosol)

Inositol phosphate metabolism
1. myo-Inositol-1-phosphate synthase, EC 5.5.1.4
   D-Glucose 6-phosphate -> 1D-myo-Inositol 1-phosphate  (cytosol)

Terpenoid Biosynthesis
1. geranylgeranyl diphosphate reductase, EC 1.3.1.83
   3 H+ + 3 NADPH + Geranylgeranyl diphosphate -> 3 NADP+ + Phytyl diphosphate  (cytosol)

Phenylalanine, tyrosine and tryptophan biosynthesis
1. Anthranilate synthase 2, EC 4.1.3.27
   chorismate + Ammonium -> H+ + Pyruvate + H2O + Anthranilate  (cytosol)

Glycerolipid metabolism
1. D-Glyceraldehyde dehydrogenase, EC 1.2.1.3
   NAD+ + H2O + D-Glyceraldehyde <-> 2 H+ + NADH + (R)-Glycerate  (cytosol)

Phylloquinone biosynthesis
1. demethylphylloquinone methyltransferase, EC 2.1.1.163
   S-Adenosyl-L-methionine + Demethylphylloquinone -> H+ + S-Adenosyl-L-homocysteine + Phylloquinone  (cytosol)

Glycine, serine and threonine metabolism
1. L-serine ammonia-lyase, EC 4.3.1.15, 4.3.1.17, 4.3.1.19
   L-Serine -> Pyruvate + Ammonium  (cytosol)

Methionine and cysteine metabolism
1. serine O-acetyltransferase, irreversible
   Acetyl-CoA + L-Serine -> CoA + O-Acetyl-L-serine  (cytosol)

Purine synthesis
1. phosphoribosylglycinamide synthetase
   ATP + Glycine + 5-Phospho-beta-D-ribosylamine -> ADP + H+ + Phosphate + N1-(5-Phospho-D-ribosyl)glycinamide  (cytosol)
2. phosphoribosylaminoimidazolesuccinocarboxamide synthase
   ATP + L-Aspartate + 5-amino-1-(5-phospho-D-ribosyl)imidazole-4-carboxylate <-> ADP + H+ + Phosphate + (S)-2-[5-Amino-1-(5-phospho-D-ribosyl)imidazole-4-carboxamido]succinate  (cytosol)

UREA CYCLE
1. urease, EC 3.5.1.5
   2 H+ + H2O + Urea -> CO2 + 2 Ammonium  (cytosol)

Photorespiration/Glyoxylate Degredation
1. oxalate decarboxylase, EC 4.1.1.2
   H+ + Oxalate -> CO2 + Formate  (cytosol)

Transport: Thylakoid Membrane
1. O2 transport (diffusion), lumen
   O2 [thylakoid lumen] <-> O2 [cytosol]
2. H2O transport via diffusion (tilacoid)
   H2O [thylakoid lumen] <-> H2O [cytosol]

Aminosugar metabolism
1. UDP-N-acetyl-D-glucosamine 2-epimerase (Hydrolysis), EC 3.2.1.183, 5.1.3.14, 5.1.3.7
   H2O + UDP-N-acetyl-D-glucosamine <-> H+ + UDP + N-Acetyl-D-mannosamine  (cytosol)

Carbohydrate Metabolism
1. Acetolactate decarboxylase, EC 4.1.1.5
   (S)-2-Acetolactate + H+ <-> CO2 + R-Acetoin  (cytosol)